Chloroalkane and chloroalkene degradation in Nocardia terpenica
Subsystem of 455432.5 (emmamglass/ProbioticsAndWomensHealth), a genome-scale metabolic model of Nocardia terpenica. It holds 8 reactions and 22 genes.
The model file names no subsystems; reactions are grouped by the subsystem or pathway that their identifiers have in BiGG, VMH, KEGG or MetaCyc, so a group may be only a fragment of its pathway.
Gene identifiers with a prefix, such as ddr:Deide_15500, appear to be sequence matches in KEGG and can belong to other species.

1. cis-1,3-Dichloropropene chlorohydrolase, EC 3.8.1.5
   cis-1,3-Dichloropropene + H2O <-> cis-3-Chloro-2-propene-1-ol + H+ + Cl-  (cytosol)
   Genes: ddr:Deide_15500 or hch:HCH_05560 or rhoz:GXP67_10580

2. 1,2-Dichloroethane halidohydrolase, EC 3.8.1.5
   Dutch liquid + H2O <-> 2-Chloroethanol + H+ + Cl-  (cytosol)
   Genes: ddr:Deide_15500 or hch:HCH_05560 or rhoz:GXP67_10580

3. trans-1,3-Dichloropropene chlorohydrolase, EC 3.8.1.5
   trans-1,3-Dichloropropene + H2O <-> trans-3-Chloro-2-propene-1-ol + H+ + Cl-  (cytosol)
   Genes: ddr:Deide_15500 or hch:HCH_05560 or rhoz:GXP67_10580

4. cis-3-Chloro-2-propene-1-ol:NAD+ oxidoreductase, EC 1.1.1.1
   NAD + cis-3-Chloro-2-propene-1-ol <-> cis-3-Chloroallyl aldehyde + NADH + H+  (cytosol)
   Genes: ret:RHE_CH00460 or ntp:CRH09_16320 or baco:OXB_2387 or bll:BLJ_0603 or svl:Strvi_4446 or bul:BW21_1944 or zpr:ZPR_1705 or atu:Atu1595 or hya:HY04AAS1_1631 or nfa:NFA_38820 or amd:AMED_6206 or lbi:LEPBI_I3293

5. rxn06890, EC 1.2.1.3
   H2O + cis-3-Chloroallyl aldehyde -> cis-3-Chloroacrylic acid + 3 H+  (cytosol)
   Genes: ntp:CRH09_02435 or ntp:CRH09_06500 or cgd:CR3_4330 or ntp:CRH09_05255 or ntp:CRH09_19545

6. Reduced Ferredoxin:Acetylene Oxidoreductase (Atp-Hydrolysing), EC 1.18.6.1
   Ethyne + H2O + ATP + H+ + Reducedferredoxin <-> Ethylene + ADP + Phosphate + Oxidizedferredoxin  (cytosol)
   Genes: mbg:BN140_0328

7. Chloroacetaldehyde:NAD+ oxidoreductase, EC 1.2.1.-, 1.2.1.3
   2-Chloroethanal + H2O + NAD <-> Chloroacetic acid + NADH + 2 H+  (cytosol)
   Genes: ntp:CRH09_02435 or ntp:CRH09_06500 or cgd:CR3_4330 or ntp:CRH09_05255 or ntp:CRH09_19545

8. ethylene oxide hydrolase, EC 3.3.2.10
   1,2-Ethanediol -> Ethylene oxide + H2O  (cytosol)
   Genes: tbh:Tbon_07320

Genes: ddr:Deide_15500, hch:HCH_05560, rhoz:GXP67_10580, ret:RHE_CH00460, ntp:CRH09_16320, baco:OXB_2387, bll:BLJ_0603, svl:Strvi_4446, bul:BW21_1944, zpr:ZPR_1705, atu:Atu1595, hya:HY04AAS1_1631, nfa:NFA_38820, amd:AMED_6206, lbi:LEPBI_I3293, mbg:BN140_0328, ntp:CRH09_02435, ntp:CRH09_06500, cgd:CR3_4330, ntp:CRH09_05255, ntp:CRH09_19545, tbh:Tbon_07320